One subsystem of KBase model GCF_000023285.1, a genome-scale metabolic model of Capnocytophaga ochracea DSM 7271: 3 reactions and 3 genes.
The model file names no subsystems; reactions are grouped by the subsystem or pathway that their identifiers have in BiGG, VMH, KEGG or MetaCyc, so a group may be only a fragment of its pathway.

1. D-Fructose 1-phosphate D-glyceraldehyde-3-phosphate-lyase, EC 4.1.2.13
   D-fructose-1-phosphate ⇌ Glycerone-phosphate + D-Glyceraldehyde  (cytosol)
   Genes: fbaA [COCH_RS00565]

2. D-Mannose 6-phosphate 1,6-phosphomutase, EC 5.4.2.8
   D-mannose-6-phosphate ⇌ D-Mannose1-phosphate  (cytosol)
   Genes: glmM [COCH_RS08765]

3. GDP:D-mannose-1-phosphate guanylyltransferase, EC 2.7.7.22
   GDP + D-Mannose1-phosphate ⇌ Phosphate + GDP-mannose  (cytosol)
   Genes: COCH_RS09455

Subsystem: Fructose and mannose metabolism